One subsystem of EMBL GEMs Clostridium formicaceticum ATCC 27076, a genome-scale metabolic model of Clostridium formicaceticum ATCC 27076: 23 reactions and 25 genes.
The model file names no subsystems; reactions are grouped by the subsystem or pathway that their identifiers have in BiGG, VMH, KEGG or MetaCyc, so a group may be only a fragment of its pathway.

reaction | equation | compartment | EC | gene rule | PMID
Adenylosuccinate synthase | L-Aspartate + GTP + IMP -> N6-(1,2-Dicarboxyethyl)-AMP + GDP + 2 H+ + Phosphate | cytosol | 6.3.4.4 | WP_070964947.1 | -
Adenylsuccinate lyase | N6-(1,2-Dicarboxyethyl)-AMP <-> AMP + Fumarate | cytosol | 4.3.2.2 | WP_081562050.1 | -
Adenylosuccinate lyase | (S)-2-[5-Amino-1-(5-phospho-D-ribosyl)imidazole-4-carboxamido]succinate <-> 5-Amino-1-(5-Phospho-D-ribosyl)imidazole-4-carboxamide + Fumarate | cytosol | 4.3.2.2 | WP_081562050.1 | -
Phosphoribosylaminoimidazolecarboxamide formyltransferase | 10-Formyltetrahydrofolate + 5-Amino-1-(5-Phospho-D-ribosyl)imidazole-4-carboxamide <-> 5-Formamido-1-(5-phospho-D-ribosyl)imidazole-4-carboxamide + 5,6,7,8-Tetrahydrofolate | cytosol | 2.1.2.3 | WP_070966109.1 | -
IMP cyclohydrolase | H2O + IMP <-> 5-Formamido-1-(5-phospho-D-ribosyl)imidazole-4-carboxamide | cytosol | 3.5.4.10 | WP_070966109.1 | -
Phosphoribosylglycinamide formyltransferase | 10-Formyltetrahydrofolate + N1-(5-Phospho-D-ribosyl)glycinamide <-> N2-Formyl-N1-(5-phospho-D-ribosyl)glycinamide + H+ + 5,6,7,8-Tetrahydrofolate | cytosol | 2.1.2.2 | WP_070966106.1 | -
Phosphoribosylformylglycinamidine synthase | ATP + N2-Formyl-N1-(5-phospho-D-ribosyl)glycinamide + L-Glutamine + H2O -> ADP + 2-(Formamido)-N1-(5-phospho-D-ribosyl)acetamidine + L-Glutamate + H+ + Phosphate | cytosol | 6.3.5.3 | WP_070968343.1 | -
Phosphoribosylaminoimidazole synthase | ATP + 2-(Formamido)-N1-(5-phospho-D-ribosyl)acetamidine -> ADP + 5-amino-1-(5-phospho-D-ribosyl)imidazole + 2 H+ + Phosphate | cytosol | 6.3.3.1 | WP_070973068.1 | -
Phosphoribosylaminoimidazole carboxylase | 5-amino-1-(5-phospho-D-ribosyl)imidazole + ATP + Bicarbonate -> 5-phosphoribosyl-5-carboxyaminoimidazole + ADP + H+ + Phosphate | cytosol | 6.3.4.18 | WP_070966516.1 | -
Phosphoribosylaminoimidazole carboxylase (mutase rxn) | 5-amino-1-(5-phospho-D-ribosyl)imidazole-4-carboxylate <-> 5-phosphoribosyl-5-carboxyaminoimidazole | cytosol | 5.4.99.18 | WP_070966516.1 | -
Aspartate carbamoyltransferase | L-Aspartate + Carbamoyl phosphate -> N-Carbamoyl-L-aspartate + H+ + Phosphate | cytosol | 2.1.3.2 | WP_070966612.1 and WP_070966615.1 | -
Dihydroorotase | (S)-Dihydroorotate + H2O <-> N-Carbamoyl-L-aspartate + H+ | cytosol | 3.5.2.3 | WP_070963879.1 | -
CTP synthase (glutamine) | ATP + L-Glutamine + H2O + UTP -> ADP + CTP + L-Glutamate + 2 H+ + Phosphate | cytosol | 6.3.4.2 | WP_070965425.1 | -
Dihydroorotic acid (menaquinone-8) | (S)-Dihydroorotate + Menaquinone 8 -> Menaquinol 8 + Orotate | cytosol | - | (WP_070963870.1 and WP_070963872.1) or (WP_070963872.1 and WP_070964425.1) | -
Orotate phosphoribosyltransferase | Orotidine 5'-phosphate + Diphosphate <-> Orotate + 5-Phospho-alpha-D-ribose 1-diphosphate | cytosol | 2.4.2.10 | WP_070963868.1 | -
Glutamine phosphoribosyldiphosphate amidotransferase | L-Glutamine + H2O + 5-Phospho-alpha-D-ribose 1-diphosphate -> L-Glutamate + Diphosphate + 5-Phospho-beta-D-ribosylamine | cytosol | 2.4.2.14 | WP_070966104.1 | -
Phosphoribosylglycinamide synthase | ATP + Glycine + 5-Phospho-beta-D-ribosylamine <-> ADP + N1-(5-Phospho-D-ribosyl)glycinamide + H+ + Phosphate | cytosol | 6.3.4.13 | WP_070966112.1 | -
Dihydoorotic acid dehydrogenase  irreversible | (S)-Dihydroorotate + O2 -> Hydrogen peroxide + Orotate | cytosol | 1.3.99.11 | WP_070963870.1 and WP_070963872.1 | -
IMP dehydrogenase | H2O + IMP + NAD+ -> H+ + NADH + Xanthosine 5'-phosphate | cytosol | 1.1.1.205 | WP_070966073.1 or WP_070967666.1 or WP_070969861.1 | -
GMP synthase | ATP + L-Glutamine + H2O + Xanthosine 5'-phosphate -> AMP + L-Glutamate + GMP + 2 H+ + Diphosphate | cytosol | 6.3.5.2 | WP_070966075.1 or WP_070968421.1 | -
Guanylate kinase  GMPdATP | DATP + GMP <-> DADP + GDP | cytosol | 2.7.4.8 | WP_070970716.1 | -
Orotidine-5'-phosphate decarboxylase | H+ + Orotidine 5'-phosphate -> CO2 + UMP | cytosol | 4.1.1.23 | WP_070963877.1 | -
Phosphoribosylaminoimidazolesuccinocarboxamide synthase | 5-amino-1-(5-phospho-D-ribosyl)imidazole-4-carboxylate + L-Aspartate + ATP -> (S)-2-[5-Amino-1-(5-phospho-D-ribosyl)imidazole-4-carboxamido]succinate + ADP + H+ + Phosphate | cytosol | 6.3.2.6 | WP_081561891.1 | -

Subsystem: Purine and Pyrimidine Biosynthesis